metaCycRxns (SysBioChalmers/RAVEN): A-factor gamma-butyrolactone biosynthesis
Organism: an organism or community that the file does not name
4 reactions.

- 8-methyl-3-oxononanoyl-ACP + Glycerone-phosphate => Acyl carrier protein + 2-oxo-3-(phosphooxy)propyl 8-methyl-3-oxononanoate. RXN-18614 (EC 2.3.1.277), no gene assigned.
- 2-oxo-3-(phosphooxy)propyl 8-methyl-3-oxononanoate => [4-(6-methylheptanoyl)-5-oxo-2,5-dihydrofuran-3-yl]methyl phosphate + H2O. RXN-18613, no gene assigned.
- [4-(6-methylheptanoyl)-5-oxo-2,5-dihydrofuran-3-yl]methyl phosphate + NADPH + H+ => 2-isocapryloyl-3S-(phosphooxy)methyl-gamma-butyrolactone phosphate + NADP. RXN-18612 (EC 1.3.1.113), no gene assigned.
- 2-isocapryloyl-3S-(phosphooxy)methyl-gamma-butyrolactone phosphate + H2O => (4R)-4-(hydroxymethyl)-3-(6-methylheptanoyl)oxolan-2-one + Phosphate. RXN-18611, no gene assigned. PMID 17277085.